One subsystem of SRR9206076.asm1 (Gibbons-Lab/2021_microbiome_course_data), a genome-scale metabolic model of an organism or community that the file does not name: 4 reactions and 4 genes.
The model file names no subsystems; reactions are grouped by the subsystem or pathway that their identifiers have in BiGG, VMH, KEGG or MetaCyc, so a group may be only a fragment of its pathway.

1. Acetyl-CoA synthase (propionate), EC 6.2.1.17
   ATP + Coenzyme A + Propionate (n-C3:0) => AMP + Propanoyl-CoA + Diphosphate  (cytosol)
   Genes: k141_14_9

2. PACPT_1
   Coenzyme A + Propionyladenylate <=> AMP + Propanoyl-CoA  (cytosol)
   Genes: k141_14_9

3. Propionyl-CoA carboxylase, EC 6.4.1.3
   ATP + Bicarbonate + Propanoyl-CoA => ADP + H+ + (S)-Methylmalonyl-CoA + Phosphate  (cytosol)
   Genes: k141_125_61 or k141_299_25 or k141_399_27

4. APAT_1
   ATP + Propionate (n-C3:0) <=> Propionyladenylate + Diphosphate  (cytosol)
   Genes: k141_14_9

Subsystem: Propanoate metabolism